One subsystem of KBase model GCF_000011985.1, a genome-scale metabolic model of Lactobacillus acidophilus NCFM: 12 reactions and 2 genes.
The model file names no subsystems; reactions are grouped by the subsystem or pathway that their identifiers have in BiGG, VMH, KEGG or MetaCyc, so a group may be only a fragment of its pathway.

- 2-Oxoglutarate + L-Tyrosine ⇌ L-Glutamate + p-hydroxyphenylpyruvate in the cytosol. L-Tyrosine:2-oxoglutarate aminotransferase (EC 2.6.1.1, 2.6.1.5, 2.6.1.57), encoded by LBA0744 and LBA0743. KEGG R00734.
- S-Adenosyl-L-methionine + 2-Octaprenyl-6-methoxy-1,4-benzoquinone → S-Adenosyl-homocysteine + H+ + 2-Octaprenyl-3-methyl-6-methoxy-1,4-benzoquinone in the cytosol. rxn03397_c0 (EC 2.1.1.201), no gene assigned. KEGG R04990.
- NADPH + O2 + H+ + 2-Octaprenyl-3-methyl-6-methoxy-1,4-benzoquinone → H2O + NADP + 2-Octaprenyl-3-methyl-5-hydroxy-6-methoxy-1,4-benzoquinone in the cytosol. 2-Octaprenyl-3-methyl-6-methoxy-1,4-benzoquinone ,NADPH2:oxygen oxidoreductase (EC 1.14.13.-), no gene assigned. KEGG R06146.
- S-Adenosyl-L-methionine + 2-Octaprenyl-3-methyl-5-hydroxy-6-methoxy-1,4-benzoquinone → S-Adenosyl-homocysteine + H+ + Ubiquinone-8 in the cytosol. 3-demethylubiquinone-9 3-o-methyltransferase (EC 2.1.1.64), no gene assigned. KEGG R05614.
- Chorismate → Isochorismate in the cytosol. Chorismate hydroxymutase (EC 5.4.4.2, 5.4.99.6), no gene assigned. KEGG R01717.
- SHCHC → H2O + Succinylbenzoate in the cytosol. (1R,6R)-6-hydroxy-2-succinylcyclohexa-2,4-diene-1-carboxylate hydrolyase (2-succinylbenzoate-forming) (EC 4.2.1.113), no gene assigned. KEGG R04031.
- ATP + CoA + Succinylbenzoate → PPi + AMP + H+ + Succinylbenzoyl-CoA in the cytosol. O-Succinylbenzoate:CoA ligase (AMP-forming) (EC 6.2.1.26), no gene assigned. KEGG R04030.
- Succinylbenzoyl-CoA → CoA + 1-4-Dihydroxy-2-naphthoate in the cytosol. O-Succinylbenzoyl-CoA 1,4-dihydroxy-2-naphthoate-lyase (EC 4.1.3.36), no gene assigned. KEGG R04150.
- S-Adenosyl-L-methionine + 2-Octaprenyl-6-hydroxyphenol → S-Adenosyl-homocysteine + H+ + 2-Octaprenyl-6-methoxyphenol in the cytosol. S-adenosyl-L-methionine:3-(all-trans-octaprenyl)benzene-1,2-diol 2-O-methyltransferase (EC 2.1.1.222), no gene assigned. KEGG R04988.
- CO2 + Homogentisate → O2 + p-hydroxyphenylpyruvate in the cytosol. 4-Hydroxyphenylpyruvate:oxygen oxidoreductase (hydroxylating,decarboxylating) (EC 1.13.11.27), no gene assigned. KEGG R02521.
- 4-Hydroxybenzoate + Farnesylfarnesylgeraniol → PPi + H+ + 3-Octaprenyl-4-hydroxybenzoate in the cytosol. all-trans-octaprenyl-diphosphate:4-hydroxybenzoate 3-octaprenyltransferase (EC 2.5.1.-, 2.5.1.39), no gene assigned. KEGG R05615.
- H+ + 3-Octaprenyl-4-hydroxybenzoate → CO2 + 2-Octaprenylphenol in the cytosol. 3-octaprenyl-4-hydroxybenzoate carboxy-lyase (EC 4.1.1.-), no gene assigned. KEGG R04986.

Subsystem: Ubiquinone and other terpenoid-quinone biosynthesis